A KEGG organism pathway
Organism: Aminobacter sp. Y103A (Prokaryotes > Bacteria > Alphaproteobacteria > Aminobacter)
Genes are placed on KEGG's reference pathway by orthology. The organism may not use every step.

Reaction sequence 1 (genes listed for only part of it)
1) UDP-N-acetyl-alpha-D-glucosamine => UDP-3-O-(3-hydroxytetradecanoyl)-N-acetylglucosamine. (3R)-3-Hydroxytetradecanoyl-[acyl-carrier protein] + UDP-N-acetyl-alpha-D-glucosamine <=> Acyl-carrier protein + UDP-3-O-(3-hydroxytetradecanoyl)-N-acetylglucosamine (R04567, EC 2.3.1.129). Catalysed by UDP-N-acetylglucosamine acyltransferase: Amn_26380.
2) UDP-3-O-(3-hydroxytetradecanoyl)-N-acetylglucosamine => UDP-3-O-(3-hydroxytetradecanoyl)-D-glucosamine. UDP-3-O-(3-hydroxytetradecanoyl)-N-acetylglucosamine + H2O <=> UDP-3-O-(3-hydroxytetradecanoyl)-D-glucosamine + Acetate (R04587, EC 3.5.1.108). Catalysed by UDP-3-O-[3-hydroxymyristoyl] N-acetylglucosamine deacetylase: Amn_36210.
3) UDP-3-O-(3-hydroxytetradecanoyl)-D-glucosamine => UDP-2,3-bis(3-hydroxytetradecanoyl)glucosamine. UDP-3-O-(3-hydroxytetradecanoyl)-D-glucosamine + (3R)-3-Hydroxytetradecanoyl-[acyl-carrier protein] <=> UDP-2,3-bis(3-hydroxytetradecanoyl)glucosamine + Acyl-carrier protein (R04550, EC 2.3.1.191). Catalysed by UDP-3-O-[3-hydroxymyristoyl] glucosamine N-acyltransferase: Amn_26370.
4) UDP-2,3-bis(3-hydroxytetradecanoyl)glucosamine => Lipid X. UDP-2,3-bis(3-hydroxytetradecanoyl)glucosamine + H2O <=> UMP + Lipid X (R04549, EC 3.6.1.54). Catalysed by UDP-2,3-diacylglucosamine hydrolase: Amn_26390.
5) UDP-2,3-bis(3-hydroxytetradecanoyl)glucosamine + Lipid X => Lipid A disaccharide. UDP-2,3-bis(3-hydroxytetradecanoyl)glucosamine + Lipid X <=> UDP + Lipid A disaccharide (R04606, EC 2.4.1.182). Catalysed by lipid-A-disaccharide synthase: Amn_26400.
6) Lipid A disaccharide => 2,3,2'3'-Tetrakis(3-hydroxytetradecanoyl)-D-glucosaminyl-1,6-beta-D-glucosamine 1,4'-bisphosphate. ATP + Lipid A disaccharide <=> ADP + 2,3,2'3'-Tetrakis(3-hydroxytetradecanoyl)-D-glucosaminyl-1,6-beta-D-glucosamine 1,4'-bisphosphate (R04657, EC 2.7.1.130). Catalysed by tetraacyldisaccharide 4'-kinase: Amn_22410.
7) 2,3,2'3'-Tetrakis(3-hydroxytetradecanoyl)-D-glucosaminyl-1,6-beta-D-glucosamine 1,4'-bisphosphate => 3-Deoxy-D-manno-octulosonyl-lipid IV(A). 2,3,2'3'-Tetrakis(3-hydroxytetradecanoyl)-D-glucosaminyl-1,6-beta-D-glucosamine 1,4'-bisphosphate + CMP-3-deoxy-D-manno-octulosonate <=> 3-Deoxy-D-manno-octulosonyl-lipid IV(A) + CMP (R04658, EC 2.4.99.12). Catalysed by 3-deoxy-D-manno-octulosonic-acid transferase: Amn_22400.
8) 3-Deoxy-D-manno-octulosonyl-lipid IV(A) => KDO2-lipid IVA. 3-Deoxy-D-manno-octulosonyl-lipid IV(A) + CMP-3-deoxy-D-manno-octulosonate <=> KDO2-lipid IVA + CMP (R05074, EC 2.4.99.13). Catalysed by 3-deoxy-D-manno-octulosonic-acid transferase: Amn_22400.
9) KDO2-lipid IVA => Lauroyl-KDO2-lipid IV(A). Dodecanoyl-[acyl-carrier protein] + KDO2-lipid IVA <=> Lauroyl-KDO2-lipid IV(A) + Acyl-carrier protein (R05146, EC 2.3.1.241). Catalysed by Kdo2-lipid IVA lauroyltransferase/acyltransferase: Amn_33650.
10) Lauroyl-KDO2-lipid IV(A) => KDO2-lipid A. Reaction R05075. No gene is listed for this step.

Further reactions
- KDO2-lipid A => (S)-2-Hydroxymyristate-modified lipid A. KDO2-lipid A + 2-Oxoglutarate + Oxygen <=> (S)-2-Hydroxymyristate-modified lipid A + Succinate + CO2 (R12210, EC 1.14.11.-). Catalysed by beta-hydroxylase: Amn_32420.
- D-Arabinose 5-phosphate => 3-Deoxy-D-manno-octulosonate 8-phosphate. 3-Deoxy-D-manno-octulosonate 8-phosphate + Orthophosphate <=> Phosphoenolpyruvate + D-Arabinose 5-phosphate + H2O (R03254, EC 2.5.1.55). Catalysed by 2-dehydro-3-deoxyphosphooctonate aldolase (KDO 8-P synthase): Amn_26560.
- 3-Deoxy-D-manno-octulosonate => CMP-3-deoxy-D-manno-octulosonate. CTP + 3-Deoxy-D-manno-octulosonate <=> Diphosphate + CMP-3-deoxy-D-manno-octulosonate (R03351, EC 2.7.7.38). Catalysed by 3-deoxy-manno-octulosonate cytidylyltransferase (CMP-KDO synthetase): Amn_07550.
- Octadecanoyl-[acyl-carrier protein] + H. pylori KDO2-lipid IVA <=> Stearoyl-KDO2-lipid IVA + Acyl-carrier protein (R12193, EC 2.3.1.-). Catalysed by Kdo2-lipid IVA lauroyltransferase/acyltransferase: Amn_33650.
- D-Arabinose 5-phosphate <=> D-Ribulose 5-phosphate (R01530, EC 5.3.1.13). Catalysed by arabinose-5-phosphate isomerase: Amn_43080.
- 3-Deoxy-D-manno-octulosonyl-lipid IV(A) + CMP-3-deoxy-D-manno-octulosonate <=> Di[3-deoxy-D-manno-octulosonyl]-lipid IV(A) + CMP (R06285, EC 2.4.99.13). Catalysed by 3-deoxy-D-manno-octulosonic-acid transferase: Amn_22400.

Name of this pathway: Lipopolysaccharide biosynthesis - Aminobacter sp. Y103A
KEGG pathway amis00540
Class: Metabolism > Glycan biosynthesis and metabolism
